# Metabolic pathways - Leuconostoc sp. C2 (part 4 of 5)
KEGG pathway lec01100
Organism: Leuconostoc sp. C2 (Prokaryotes > Bacteria > Bacilli > Leuconostoc)
Projected from a reference pathway through KEGG orthologs, so not all of it need apply to this organism.

Further reactions:
* Malonyl-[acyl-carrier protein] + Hexadecanoyl-[acp] <=> 3-Oxostearoyl-[acp]. Hexadecanoyl-[acp] + Malonyl-[acyl-carrier protein] <=> 3-Oxostearoyl-[acp] + Acyl-carrier protein + CO2 (R07762, EC 2.3.1.179). Catalysed by 3-oxoacyl-[acyl-carrier-protein] synthase II: LGMK_07140.
* 3-Oxostearoyl-[acp] <=> (3R)-3-Hydroxyoctadecanoyl-[acyl-carrier protein]. 3-Oxostearoyl-[acp] + NADPH + H+ <=> (3R)-3-Hydroxyoctadecanoyl-[acyl-carrier protein] + NADP+ (R07763, EC 1.1.1.100). Catalysed by 3-oxoacyl-[acyl-carrier protein] reductase: fabG, LGMK_07145.
* (3R)-3-Hydroxyoctadecanoyl-[acyl-carrier protein] <=> (2E)-Octadecenoyl-[acp]. (3R)-3-Hydroxyoctadecanoyl-[acyl-carrier protein] <=> (2E)-Octadecenoyl-[acp] + H2O (R07764, EC 2.3.1.-, 4.2.1.-). Catalysed by 3-hydroxyacyl-[acyl-carrier-protein] dehydratase: LGMK_07130, LGMK_07175.
* (2E)-Octadecenoyl-[acp] <=> Octadecanoyl-[acyl-carrier protein]. (2E)-Octadecenoyl-[acp] + NADH + H+ <=> Octadecanoyl-[acyl-carrier protein] + NAD+ (R07765, EC 1.3.1.9). Catalysed by enoyl-[acyl-carrier protein] reductase I: LGMK_08330; enoyl-[acyl-carrier protein] reductase II: LGMK_07155.
* Octanoic acid <=> [Lipoyl-carrier protein E2]-N6-octanoyl-L-lysine. ATP + Octanoic acid + Lipoyl-carrier protein E2 <=> [Lipoyl-carrier protein E2]-N6-octanoyl-L-lysine + AMP + Diphosphate (R12429, EC 6.3.1.20). Catalysed by lipoate---protein ligase: LGMK_00020.
* Retinol <=> Retinal. Retinol + NAD+ <=> Retinal + NADH + H+ (R02124, EC 1.1.1.1). Catalysed by alcohol dehydrogenase, propanol-preferring: LGMK_08030.
* CoA <=> Acyl-carrier protein. CoA + Apo-[acyl-carrier protein] <=> Adenosine 3',5'-bisphosphate + Acyl-carrier protein (R01625, EC 2.7.8.7, 2.7.8.-). Catalysed by holo-[acyl-carrier protein] synthase: acpS (LGMK_07620); 4'-phosphopantetheinyl transferase: LGMK_06020.
* Propanoyl-CoA <=> Propanoyl phosphate. Propanoyl-CoA + Orthophosphate <=> Propanoyl phosphate + CoA (R00921, EC 2.3.1.8). Catalysed by phosphate acetyltransferase: LGMK_00795.
* Fumarate <=> L-Aspartate. L-Aspartate <=> Fumarate + Ammonia (R00490, EC 4.3.1.1). Catalysed by aspartate ammonia-lyase: LGMK_08125.
* L-Glutamate <=> L-Glutamine. L-Glutamine + H2O <=> L-Glutamate + Ammonia (R00256, EC 3.5.1.2, 6.3.5.5). Catalysed by carbamoyl-phosphate synthase large subunit: LGMK_01430, LGMK_03050; carbamoyl-phosphate synthase small subunit: LGMK_01425, LGMK_03055; phosphoribosylformylglycinamidine synthase subunit PurQ / glutaminase: LGMK_01055.
* 2-Oxoglutaramate <=> 2-Oxoglutarate. 2-Oxoglutaramate + H2O <=> 2-Oxoglutarate + Ammonia (R00269, EC 3.5.1.3). Catalysed by omega-amidase: LGMK_09345.
* L-Glutamate <=> D-Glutamate (R00260, EC 5.1.1.3). Catalysed by glutamate racemase: LGMK_03700.
* Pyridoxine <=> Pyridoxine phosphate. ATP + Pyridoxine <=> ADP + Pyridoxine phosphate (R01909, EC 2.7.1.35). Catalysed by pyridoxine kinase: LGMK_01675.
* Pyruvate <=> Acetyl phosphate. Pyruvate + Orthophosphate + Oxygen <=> Acetyl phosphate + Hydrogen peroxide + CO2 (R00207, EC 1.2.3.3). Catalysed by pyruvate oxidase: LGMK_02030.
* Acetyl phosphate <=> Acetate. Acetyl phosphate + H2O <=> Acetate + Orthophosphate (R00317, EC 3.6.1.7). Catalysed by acylphosphatase: LGMK_06405.
* Pyruvate <=> Acetyl-CoA. Pyruvate + CoA + NAD+ <=> Acetyl-CoA + CO2 + NADH + H+ (R00209, EC 1.2.1.104). Catalysed by pyruvate dehydrogenase E1 component subunit alpha: LGMK_00025; pyruvate dehydrogenase E1 component subunit beta: LGMK_00030; dihydrolipoyl dehydrogenase: LGMK_00040; pyruvate dehydrogenase E2 component (dihydrolipoyllysine-residue acetyltransferase): LGMK_00035.
* Pyruvate <=> (S)-Lactate. (S)-Lactate + NAD+ <=> Pyruvate + NADH + H+ (R00703, EC 1.1.1.27). Catalysed by L-lactate dehydrogenase: LGMK_06000.
* Pyruvate <=> (R)-Lactate. (R)-Lactate + NAD+ <=> Pyruvate + NADH + H+ (R00704, EC 1.1.1.28). Catalysed by D-lactate dehydrogenase (quinone): LGMK_06115; D-lactate dehydrogenase: LGMK_06490, LGMK_08710.
* Pyruvate <=> L-Cysteine. L-Cysteine + H2O <=> Hydrogen sulfide + Pyruvate + Ammonia (R00782, EC 4.4.1.13). Catalysed by cysteine-S-conjugate beta-lyase: LGMK_05040, LGMK_08940, LGMK_08975.
* L-Cystine <=> Thiocysteine. L-Cystine + H2O <=> Pyruvate + Ammonia + Thiocysteine (R02408, EC 4.4.1.13). Catalysed by cysteine-S-conjugate beta-lyase: LGMK_05040, LGMK_08940, LGMK_08975.
* D-Alanine <=> D-Alanyl-D-alanine. ATP + 2 D-Alanine <=> ADP + Orthophosphate + D-Alanyl-D-alanine (R01150, EC 6.3.2.4). Catalysed by D-alanine-D-alanine ligase: ddl (LGMK_07690).
* D-Alanine <=> O-D-Alanyl-poly(ribitol phosphate). ATP + D-Alanine + Poly(ribitol phosphate) <=> AMP + Diphosphate + O-D-Alanyl-poly(ribitol phosphate) (R02718, EC 6.1.1.13). Catalysed by D-alanine--poly(phosphoribitol) ligase subunit 1: LGMK_03725; D-alanine--poly(phosphoribitol) ligase subunit 2: LGMK_03715.
* Pyruvate <=> (R)-Lactate. (R)-Lactate + Quinone <=> Pyruvate + Hydroquinone (R11591, EC 1.1.5.12). Catalysed by D-lactate dehydrogenase (quinone): LGMK_06115.
* Phosphoenolpyruvate <=> Pyruvate. Nucleoside triphosphate + Pyruvate <=> NDP + Phosphoenolpyruvate (R02320, EC 2.7.1.40). Catalysed by pyruvate kinase: LGMK_02560.
* Glyoxylate <=> Glycolate. Glycolate + NAD+ <=> Glyoxylate + NADH + H+ (R00717, EC 1.1.1.29). Catalysed by glycerate dehydrogenase: LGMK_08640.
* 2-Oxoglutarate <=> Succinyl-CoA. 2-Oxoglutarate + CoA + NAD+ <=> Succinyl-CoA + CO2 + NADH + H+ (R08549, EC 1.2.1.105). Catalysed by dihydrolipoyl dehydrogenase: LGMK_00040.
* D-Glutamate <=> D-Glutamine. D-Glutamine + H2O <=> D-Glutamate + Ammonia (R01579, EC 3.5.1.2). Catalysed by phosphoribosylformylglycinamidine synthase subunit PurQ / glutaminase: LGMK_01055.
* (S)-Malate <=> (S)-Lactate. (S)-Malate <=> (S)-Lactate + CO2 (R11074, EC 4.1.1.101). Catalysed by malolactic enzyme: LGMK_02380.
* 2-Hydroxy-6-oxoocta-2,4,7-trienoate <=> 3-Vinylcatechol. 3-Vinylcatechol + Oxygen <=> 2-Hydroxy-6-oxoocta-2,4,7-trienoate (R05404, EC 1.13.11.2). Catalysed by catechol 2,3-dioxygenase: LGMK_08370.
* D-Ribulose 5-phosphate <=> D-Ribitol 5-phosphate. D-Ribitol 5-phosphate + NADP+ <=> D-Ribulose 5-phosphate + NADPH + H+ (R01525, EC 1.1.1.405). Catalysed by ribitol-5-phosphate 2-dehydrogenase (NADP+): LGMK_03550.
* GTP <=> Guanosine 3'-diphosphate 5'-triphosphate. ATP + GTP <=> AMP + Guanosine 3'-diphosphate 5'-triphosphate (R00429, EC 2.7.6.5). Catalysed by GTP diphosphokinase / guanosine-3',5'-bis(diphosphate) 3'-diphosphatase: LGMK_03035; GTP pyrophosphokinase: LGMK_03380.
* Guanosine 3'-diphosphate 5'-triphosphate <=> Guanosine 3',5'-bis(diphosphate). Guanosine 3'-diphosphate 5'-triphosphate + H2O <=> Guanosine 3',5'-bis(diphosphate) + Orthophosphate (R03409, EC 3.6.1.11, 3.6.1.40). Catalysed by exopolyphosphatase / guanosine-5'-triphosphate,3'-diphosphate pyrophosphatase: LGMK_05310, LGMK_05320, LGMK_07550.
* Guanosine 3',5'-bis(diphosphate) <=> GDP. Guanosine 3',5'-bis(diphosphate) + H2O <=> GDP + Diphosphate (R00336, EC 3.1.7.2). Catalysed by GTP diphosphokinase / guanosine-3',5'-bis(diphosphate) 3'-diphosphatase: LGMK_03035.
* GDP <=> GTP. GTP + Pyruvate <=> GDP + Phosphoenolpyruvate (R00430, EC 2.7.1.40). Catalysed by pyruvate kinase: LGMK_02560.
* Guanine <=> GMP. GMP + Diphosphate <=> Guanine + 5-Phospho-alpha-D-ribose 1-diphosphate (R01229, EC 2.4.2.22, 2.4.2.8). Catalysed by hypoxanthine phosphoribosyltransferase: LGMK_01115, LGMK_04730; xanthine phosphoribosyltransferase: LGMK_09315.
* Xanthine <=> Xanthosine 5'-phosphate. Xanthosine 5'-phosphate + Diphosphate <=> Xanthine + 5-Phospho-alpha-D-ribose 1-diphosphate (R02142, EC 2.4.2.22, 2.4.2.8). Catalysed by hypoxanthine phosphoribosyltransferase: LGMK_01115, LGMK_04730; xanthine phosphoribosyltransferase: LGMK_09315.
* Xanthosine 5'-phosphate <=> Xanthosine. Xanthosine 5'-phosphate + H2O <=> Xanthosine + Orthophosphate (R02719, EC 3.1.3.5). Catalysed by 5'-nucleotidase: LGMK_03635.
* dGTP <=> dGMP. dGTP + H2O <=> dGMP + Diphosphate (R01855, EC 3.6.1.-). Catalysed by XTP/dITP diphosphohydrolase: LGMK_01645, LGMK_03695.
* Deoxyguanosine <=> dGMP. dGMP + H2O <=> Deoxyguanosine + Orthophosphate (R01968, EC 3.1.3.5). Catalysed by 5'-nucleotidase: LGMK_03635.
* GTP <=> dGTP. GTP + Formate <=> dGTP + CO2 + H2O (R11633, EC 1.1.98.6). Catalysed by ribonucleoside-triphosphate reductase (formate): LGMK_04310.
* Dihydrofolate <=> Folate. Dihydrofolate + NAD+ <=> Folate + NADH + H+ (R02235, EC 1.5.1.3). Catalysed by dihydrofolate reductase: LGMK_02640.
* Folate <=> Tetrahydrofolate. Tetrahydrofolate + 2 NAD+ <=> Folate + 2 NADH + 2 H+ (R00937, EC 1.5.1.3). Catalysed by dihydrofolate reductase: LGMK_02640.
* Folinic acid <=> 5,10-Methenyltetrahydrofolate. ATP + Folinic acid + H+ <=> ADP + Orthophosphate + 5,10-Methenyltetrahydrofolate (R02301, EC 6.3.3.2). Catalysed by 5-formyltetrahydrofolate cyclo-ligase: LGMK_02500.
* Tetrahydrofolate <=> 10-Formyltetrahydrofolate. L-Methionyl-tRNA + 10-Formyltetrahydrofolate <=> Tetrahydrofolate + N-Formylmethionyl-tRNA (R03940, EC 2.1.2.9). Catalysed by methionyl-tRNA formyltransferase: LGMK_00515.
* Tetrahydrofolate <=> 5,10-Methenyltetrahydrofolate. 5'-Phosphoribosylglycinamide + 5,10-Methenyltetrahydrofolate + H2O <=> 5'-Phosphoribosyl-N-formylglycinamide + Tetrahydrofolate (R04326, EC 2.1.2.2). Catalysed by phosphoribosylglycinamide formyltransferase 1: LGMK_01075.
* Folate <=> Tetrahydrofolate. Tetrahydrofolate + 2 NADP+ <=> Folate + 2 NADPH + 2 H+ (R00940, EC 1.5.1.3). Catalysed by dihydrofolate reductase: LGMK_02640.
* Dihydrofolate <=> Folate. Dihydrofolate + NADP+ <=> Folate + NADPH + H+ (R02236, EC 1.5.1.3). Catalysed by dihydrofolate reductase: LGMK_02640.
* L-Methionine <=> Methanethiol. O-Acetyl-L-homoserine + Methanethiol <=> L-Methionine + Acetate (R00651, EC 2.5.1.49). Catalysed by O-acetylhomoserine (thiol)-lyase: LGMK_05025.
* P1,P4-Bis(5'-adenosyl)tetraphosphate <=> ADP. P1,P4-Bis(5'-adenosyl)tetraphosphate + H2O <=> 2 ADP (R00125, EC 3.6.1.41). Catalysed by bis(5'-nucleosyl)-tetraphosphatase (symmetrical): LGMK_06440.
* AMP <=> Adenine. AMP + Diphosphate <=> Adenine + 5-Phospho-alpha-D-ribose 1-diphosphate (R00190, EC 2.4.2.7). Catalysed by adenine phosphoribosyltransferase: LGMK_03400.
* dATP <=> dADP. dATP + Pyruvate <=> dADP + Phosphoenolpyruvate (R01138, EC 2.7.1.40). Catalysed by pyruvate kinase: LGMK_02560.
* dADP <=> dAMP. ATP + dAMP <=> ADP + dADP (R01547, EC 2.7.4.3). Catalysed by adenylate kinase: LGMK_05520.
* dAMP <=> Deoxyadenosine. dAMP + H2O <=> Deoxyadenosine + Orthophosphate (R02088, EC 3.1.3.5). Catalysed by 5'-nucleotidase: LGMK_03635.
* ATP <=> dATP. ATP + Formate <=> dATP + CO2 + H2O (R11634, EC 1.1.98.6). Catalysed by ribonucleoside-triphosphate reductase (formate): LGMK_04310.
* L-Methionine <=> L-Methionine S-oxide. L-Methionine + Thioredoxin disulfide + H2O <=> L-Methionine S-oxide + Thioredoxin (R02025, EC 1.8.4.14). Catalysed by L-methionine (R)-S-oxide reductase: LGMK_00200.
* 1-(5'-Phosphoribosyl)-5-amino-4-imidazolecarboxamide <=> 5-Amino-4-imidazolecarboxyamide. 1-(5'-Phosphoribosyl)-5-amino-4-imidazolecarboxamide + Diphosphate <=> 5-Amino-4-imidazolecarboxyamide + 5-Phospho-alpha-D-ribose 1-diphosphate (R04378, EC 2.4.2.7). Catalysed by adenine phosphoribosyltransferase: LGMK_03400.
* Hypoxanthine <=> Adenine. Adenine + H2O <=> Hypoxanthine + Ammonia (R01244, EC 3.5.4.2). Catalysed by adenine deaminase: LGMK_01165.
* IMP <=> Hypoxanthine. IMP + Diphosphate <=> Hypoxanthine + 5-Phospho-alpha-D-ribose 1-diphosphate (R01132, EC 2.4.2.8). Catalysed by hypoxanthine phosphoribosyltransferase: LGMK_01115, LGMK_04730.
* Dimethylallyl diphosphate <=> tRNA containing 6-isopentenyladenosine. Dimethylallyl diphosphate + tRNA adenine <=> Diphosphate + tRNA containing 6-isopentenyladenosine (R01122, EC 2.5.1.75). Catalysed by tRNA dimethylallyltransferase: miaA (LGMK_00060).
* D-Fructose <=> D-Fructose 6-phosphate. ATP + D-Fructose <=> ADP + D-Fructose 6-phosphate (R00760, EC 2.7.1.4). Catalysed by fructokinase: LGMK_03080, LGMK_06655.
* D-Fructose 1-phosphate <=> Glycerone phosphate. D-Fructose 1-phosphate <=> Glycerone phosphate + D-Glyceraldehyde (R02568, EC 4.1.2.13). Catalysed by fructose-bisphosphate aldolase, class II: LGMK_09110.
* D-Fructose 1-phosphate <=> D-Fructose 1,6-bisphosphate. ATP + D-Fructose 1-phosphate <=> ADP + D-Fructose 1,6-bisphosphate (R13203, EC 2.7.1.56). Catalysed by 1-phosphofructokinase: LGMK_03625.
* D-Mannose <=> D-Mannose 6-phosphate. Protein N(pi)-phospho-L-histidine + D-Mannose <=> Protein histidine + D-Mannose 6-phosphate (R02630, EC 2.7.1.191). Catalysed by mannose PTS system EIIAB component: LGMK_04825; mannose PTS system EIIC component: LGMK_01880, LGMK_04820; mannose PTS system EIID component: LGMK_01885, LGMK_04815.
* D-Fructose <=> D-Fructose 1-phosphate. Protein N(pi)-phospho-L-histidine + D-Fructose <=> Protein histidine + D-Fructose 1-phosphate (R03232, EC 2.7.1.202). Catalysed by fructose PTS system EIIBC or EIIC component: LGMK_03620.
* alpha-D-Glucose <=> beta-D-Glucose (R01602, EC 5.1.3.3). Catalysed by aldose 1-epimerase: LGMK_01955, LGMK_09080.
* beta-D-Glucose <=> beta-D-Glucose 6-phosphate. ATP + beta-D-Glucose <=> ADP + beta-D-Glucose 6-phosphate (R01600, EC 2.7.1.2). Catalysed by glucokinase: LGMK_03205.
* alpha-D-Glucose <=> Dextrin. Dextrin + H2O <=> D-Glucose + Dextrin (R01791, EC 3.2.1.10). Catalysed by oligo-1,6-glucosidase: LGMK_01315, LGMK_01325, LGMK_01895, LGMK_02410, LGMK_04975.
* CMP <=> Cytidine. CMP + H2O <=> Cytidine + Orthophosphate (R00511, EC 3.1.3.5). Catalysed by 5'-nucleotidase: LGMK_03635.
* Cytidine <=> Uridine. Cytidine + H2O <=> Uridine + Ammonia (R01878, EC 3.5.4.5). Catalysed by cytidine deaminase: LGMK_06685.
* CMP <=> Cytidine. ATP + Cytidine <=> ADP + CMP (R00513, EC 2.7.1.48). Catalysed by uridine kinase: LGMK_00250.
* CMP <=> Cytidine. UTP + Cytidine <=> UDP + CMP (R00516). Catalysed by uridine kinase: LGMK_00250.
* CMP <=> Cytidine. GTP + Cytidine <=> GDP + CMP (R00517, EC 2.7.1.48). Catalysed by uridine kinase: LGMK_00250.
* CMP <=> Cytidine. dATP + Cytidine <=> dADP + CMP (R01548). Catalysed by uridine kinase: LGMK_00250.
* CMP <=> Cytidine. dGTP + Cytidine <=> dGDP + CMP (R02091). Catalysed by uridine kinase: LGMK_00250.
* CMP <=> Cytidine. dCTP + Cytidine <=> dCDP + CMP (R02371). Catalysed by uridine kinase: LGMK_00250.
* CMP <=> Cytidine. dUTP + Cytidine <=> dUDP + CMP (R02372). Catalysed by uridine kinase: LGMK_00250.
* CDP <=> CMP. ATP + CMP <=> ADP + CDP (R00512, EC 2.7.4.25). Catalysed by CMP/dCMP kinase: LGMK_02675.
* dUDP <=> dUMP. ATP + dUMP <=> ADP + dUDP (R02098, EC 2.7.4.9). Catalysed by dTMP kinase: tmk.
* dUMP <=> dCMP. dCMP + H2O <=> dUMP + Ammonia (R01663, EC 3.5.4.12). Catalysed by dCMP deaminase: LGMK_04220.
* dUTP <=> UTP. UTP + Formate <=> dUTP + CO2 + H2O (R11635, EC 1.1.98.6). Catalysed by ribonucleoside-triphosphate reductase (formate): LGMK_04310.
* CTP <=> dCTP. CTP + Formate <=> dCTP + CO2 + H2O (R11636, EC 1.1.98.6). Catalysed by ribonucleoside-triphosphate reductase (formate): LGMK_04310.
* L-Serine <=> 5,10-Methylenetetrahydromethanopterin. L-Serine + 5,6,7,8-Tetrahydromethanopterin <=> 5,10-Methylenetetrahydromethanopterin + Glycine + H2O (R09099, EC 2.1.2.1). Catalysed by glycine hydroxymethyltransferase: glyA.
* Uroporphyrinogen I <=> Coproporphyrinogen I. Uroporphyrinogen I <=> Coproporphyrinogen I + 4 CO2 (R04972, EC 4.1.1.37). Catalysed by uroporphyrinogen decarboxylase: LGMK_05855, LGMK_05860.
* Hydroxyproline <=> L-1-Pyrroline-3-hydroxy-5-carboxylate. Hydroxyproline + NAD+ <=> L-1-Pyrroline-3-hydroxy-5-carboxylate + NADH + H+ (R03291, EC 1.5.1.2). Catalysed by pyrroline-5-carboxylate reductase: LGMK_05165.
* Hydroxyproline <=> L-1-Pyrroline-3-hydroxy-5-carboxylate. Hydroxyproline + NADP+ <=> L-1-Pyrroline-3-hydroxy-5-carboxylate + NADPH + H+ (R03293, EC 1.5.1.2). Catalysed by pyrroline-5-carboxylate reductase: LGMK_05165.
* alpha-D-Ribose 1-phosphate <=> D-Ribose 5-phosphate (R01057, EC 5.4.2.2). Catalysed by phosphoglucomutase: LGMK_03760.
* UMP <=> Uridine. UMP + H2O <=> Uridine + Orthophosphate (R00963, EC 3.1.3.5). Catalysed by 5'-nucleotidase: LGMK_03635.
* UMP <=> Uracil. UMP + Diphosphate <=> Uracil + 5-Phospho-alpha-D-ribose 1-diphosphate (R00966, EC 2.4.2.9). Catalysed by uracil phosphoribosyltransferase: LGMK_00680; pyrimidine operon attenuation protein / uracil phosphoribosyltransferase: LGMK_03060.
* UMP <=> Uridine. UTP + Uridine <=> UDP + UMP (R00967). Catalysed by uridine kinase: LGMK_00250.
* UMP <=> Uridine. GTP + Uridine <=> GDP + UMP (R00968, EC 2.7.1.48). Catalysed by uridine kinase: LGMK_00250.
* UMP <=> Uridine. ITP + Uridine <=> IDP + UMP (R00970). Catalysed by uridine kinase: LGMK_00250.
* UMP <=> Uridine. dGTP + Uridine <=> dGDP + UMP (R01880). Catalysed by uridine kinase: LGMK_00250.
* UMP <=> Uridine. dTTP + Uridine <=> dTDP + UMP (R02097). Catalysed by uridine kinase: LGMK_00250.
* UMP <=> Uridine. dCTP + Uridine <=> dCDP + UMP (R02327). Catalysed by uridine kinase: LGMK_00250.
* UMP <=> Uridine. dUTP + Uridine <=> dUDP + UMP (R02332). Catalysed by uridine kinase: LGMK_00250.
* Thiamin diphosphate <=> Thiamin monophosphate. Thiamin diphosphate + H2O <=> Thiamin monophosphate + Orthophosphate (R00615, EC 3.6.1.-). Catalysed by ribosome biogenesis GTPase / thiamine phosphate phosphatase: LGMK_00535.
* Thiamin diphosphate <=> Thiamin triphosphate. Thiamin diphosphate + ADP <=> Thiamin triphosphate + AMP (R11319, EC 2.7.4.3). Catalysed by adenylate kinase: LGMK_05520.
* Inositol 1-phosphate <=> myo-Inositol. Inositol 1-phosphate + H2O <=> myo-Inositol + Orthophosphate (R01185, EC 3.1.3.25). Catalysed by myo-inositol-1(or 4)-monophosphatase: LGMK_02910.
* Menaquinone <=> Menaquinol. Menaquinone + H+ + NADH <=> Menaquinol + NAD+ (R02964, EC 1.6.5.2). Catalysed by NAD(P)H dehydrogenase (quinone): LGMK_06085.
* 2-Polyprenyl-6-methoxy-1,4-benzoquinone <=> 2-Polyprenyl-3-methyl-6-methoxy-1,4-benzoquinone. 2-Polyprenyl-6-methoxy-1,4-benzoquinone + S-Adenosyl-L-methionine <=> 2-Polyprenyl-3-methyl-6-methoxy-1,4-benzoquinone + S-Adenosyl-L-homocysteine (R08774). Catalysed by demethylmenaquinone methyltransferase / 2-methoxy-6-polyprenyl-1,4-benzoquinol methylase: ubiE.
* Links Ubiquinol and Ubiquinone. 2 Ubiquinol + Oxygen + 4 H+ <=> 2 Ubiquinone + 2 H2O + 4 H+ (R11325, EC 7.1.1.7). Catalysed by cytochrome bd ubiquinol oxidase subunit I: LGMK_00310, ubiquinol; cytochrome bd ubiquinol oxidase subunit II: ubiquinol, LGMK_00315.
* L-Homocysteine <=> L-Methionine. S-Methyl-L-methionine + L-Homocysteine <=> 2 L-Methionine (R11063, EC 2.1.1.10). Catalysed by homocysteine S-methyltransferase: mmuM (LGMK_00725).
* meso-2,6-Diaminoheptanedioate <=> UDP-N-acetylmuramoyl-L-alanyl-gamma-D-glutamyl-meso-2,6-diaminopimelate. ATP + UDP-N-acetylmuramoyl-L-alanyl-D-glutamate + meso-2,6-Diaminoheptanedioate <=> ADP + Orthophosphate + UDP-N-acetylmuramoyl-L-alanyl-gamma-D-glutamyl-meso-2,6-diaminopimelate (R02788, EC 6.3.2.13). Catalysed by UDP-N-acetylmuramoyl-L-alanyl-D-glutamate--2,6-diaminopimelate ligase: LGMK_01360.
* UDP-N-acetylmuramoyl-L-alanyl-gamma-D-glutamyl-meso-2,6-diaminopimelate <=> UDP-N-acetylmuramoyl-L-alanyl-D-glutamyl-6-carboxy-L-lysyl-D-alanyl-D-alanine. ATP + UDP-N-acetylmuramoyl-L-alanyl-gamma-D-glutamyl-meso-2,6-diaminopimelate + D-Alanyl-D-alanine <=> ADP + Orthophosphate + UDP-N-acetylmuramoyl-L-alanyl-D-glutamyl-6-carboxy-L-lysyl-D-alanyl-D-alanine (R04617, EC 6.3.2.10). Catalysed by UDP-N-acetylmuramoyl-tripeptide--D-alanyl-D-alanine ligase: LGMK_06620.
* UDP-N-acetylmuramoyl-L-alanyl-D-glutamyl-6-carboxy-L-lysyl-D-alanyl-D-alanine <=> Undecaprenyl-diphospho-N-acetylmuramoyl-L-alanyl-D-glutamyl-meso-2,6-diaminopimeloyl-D-alanyl-D-alanine. UDP-N-acetylmuramoyl-L-alanyl-D-glutamyl-6-carboxy-L-lysyl-D-alanyl-D-alanine + di-trans,poly-cis-Undecaprenyl phosphate <=> UMP + Undecaprenyl-diphospho-N-acetylmuramoyl-L-alanyl-D-glutamyl-meso-2,6-diaminopimeloyl-D-alanyl-D-alanine (R05630, EC 2.7.8.13). Catalysed by phospho-N-acetylmuramoyl-pentapeptide-transferase: mraY (LGMK_00600).
* Undecaprenyl-diphospho-N-acetylmuramoyl-L-alanyl-D-glutamyl-meso-2,6-diaminopimeloyl-D-alanyl-D-alanine <=> Undecaprenyl-diphospho-N-acetylmuramoyl-(N-acetylglucosamine)-L-alanyl-D-glutamyl-meso-2,6-diaminopimeloyl-D-alanyl-D-alanine. Undecaprenyl-diphospho-N-acetylmuramoyl-L-alanyl-D-glutamyl-meso-2,6-diaminopimeloyl-D-alanyl-D-alanine + UDP-N-acetyl-alpha-D-glucosamine <=> Undecaprenyl-diphospho-N-acetylmuramoyl-(N-acetylglucosamine)-L-alanyl-D-glutamyl-meso-2,6-diaminopimeloyl-D-alanyl-D-alanine + UDP (R05032, EC 2.4.1.227). Catalysed by UDP-N-acetylglucosamine--N-acetylmuramyl-(pentapeptide) pyrophosphoryl-undecaprenol N-acetylglucosamine transferase: murG (LGMK_00610).
* Sucrose <=> D-Glucose + D-Fructose. Sucrose + H2O <=> D-Fructose + D-Glucose (R00801, EC 3.2.1.10, 3.2.1.26). Catalysed by oligo-1,6-glucosidase: LGMK_01315, LGMK_01325, LGMK_01895, LGMK_02410, LGMK_04975; beta-fructofuranosidase: LGMK_03085.
* Sucrose <=> D-Glucose 1-phosphate. Sucrose + Orthophosphate <=> D-Fructose + D-Glucose 1-phosphate (R00803, EC 2.4.1.7). Catalysed by sucrose phosphorylase: LGMK_03765.
* L-Arabinose <=> L-Ribulose (R01761, EC 5.3.1.4). Catalysed by L-arabinose isomerase: LGMK_09105.
* O-Succinyl-L-homoserine <=> 2-Oxobutanoate. O-Succinyl-L-homoserine + H2O <=> 2-Oxobutanoate + Succinate + Ammonia (R00999, EC 2.5.1.48). Catalysed by cystathionine gamma-synthase: LGMK_05045.
* O-Succinyl-L-homoserine <=> L-Homocysteine. O-Succinyl-L-homoserine + Hydrogen sulfide <=> L-Homocysteine + Succinate (R01288, EC 2.5.1.48). Catalysed by cystathionine gamma-synthase: LGMK_05045.
* Nicotinate D-ribonucleotide <=> Nicotinate. Nicotinate D-ribonucleotide + Diphosphate + ADP + Orthophosphate <=> Nicotinate + 5-Phospho-alpha-D-ribose 1-diphosphate + ATP + H2O + H+ (R01724, EC 6.3.4.21). Catalysed by nicotinate phosphoribosyltransferase: LGMK_00430.
* Nicotinate D-ribonucleotide <=> Nicotinate D-ribonucleoside. Nicotinate D-ribonucleotide + H2O <=> Nicotinate D-ribonucleoside + Orthophosphate (R03346, EC 3.1.3.5). Catalysed by 5'-nucleotidase: LGMK_03635.
* NAD+ <=> NADP+. ATP + NAD+ <=> ADP + NADP+ (R00104, EC 2.7.1.23). Catalysed by NAD+ kinase: ppnK (LGMK_03375).
* NAD+ <=> Nicotinamide. NAD+ + Histone N6-acetyl-L-lysine + H2O <=> Nicotinamide + Histone-L-lysine + O-Acetyl-ADP-ribose + H+ (R10633, EC 2.3.1.286). Catalysed by NAD-dependent protein deacetylase/lipoamidase: LGMK_07535.
* NAD+ <=> Nicotinamide. NAD+ + Protein N6-acetyl-L-lysine + H2O <=> Nicotinamide + Protein lysine + O-Acetyl-ADP-ribose + H+ (R10634, EC 2.3.1.286). Catalysed by NAD-dependent protein deacetylase/lipoamidase: LGMK_07535.
* dGDP <=> dGTP. dGTP + Pyruvate <=> dGDP + Phosphoenolpyruvate (R01858, EC 2.7.1.40). Catalysed by pyruvate kinase: LGMK_02560.
* dGDP <=> dGMP. ATP + dGMP <=> ADP + dGDP (R02090, EC 2.7.4.8). Catalysed by guanylate kinase: gmk, LGMK_07645.
* dCDP <=> dCMP. ATP + dCMP <=> ADP + dCDP (R01665, EC 2.7.4.25). Catalysed by CMP/dCMP kinase: LGMK_02675.
* L-Alanine <=> D-Alanine (R00401, EC 5.1.1.1). Catalysed by alanine racemase: LGMK_07615, LGMK_08205.
* 2,3-Dihydroxytoluene <=> 2-Hydroxy-6-keto-2,4-heptadienoate. 2,3-Dihydroxytoluene + Oxygen <=> 2-Hydroxy-6-keto-2,4-heptadienoate (R04089, EC 1.13.11.2). Catalysed by catechol 2,3-dioxygenase: LGMK_08370.
* Indole <=> L-Tryptophan. L-Serine + Indole <=> L-Tryptophan + H2O (R00674, EC 4.2.1.20). Catalysed by tryptophan synthase alpha chain: LGMK_01605; tryptophan synthase beta chain: LGMK_01585.
* Pyridoxamine phosphate <=> Pyridoxamine. ATP + Pyridoxamine <=> ADP + Pyridoxamine phosphate (R02493, EC 2.7.1.35). Catalysed by pyridoxine kinase: LGMK_01675.
* D-Gluconic acid <=> 6-Phospho-D-gluconate. ATP + D-Gluconic acid <=> ADP + 6-Phospho-D-gluconate (R01737, EC 2.7.1.12). Catalysed by gluconokinase: LGMK_00265.
* 2-Dehydro-3-deoxy-D-gluconate <=> (4S)-4,6-Dihydroxy-2,5-dioxohexanoate. 2-Dehydro-3-deoxy-D-gluconate + NAD+ <=> (4S)-4,6-Dihydroxy-2,5-dioxohexanoate + NADH + H+ (R01542, EC 1.1.1.127). Catalysed by 2-dehydro-3-deoxy-D-gluconate 5-dehydrogenase: LGMK_02010.
* O-Phospho-L-serine <=> L-Cysteine. O-Phospho-L-serine + Hydrogen sulfide <=> L-Cysteine + Orthophosphate (R07274, EC 2.5.1.47). Catalysed by cysteine synthase: LGMK_08945.
* Thiamine <=> 5-(2-Hydroxyethyl)-4-methylthiazole + 4-Amino-5-hydroxymethyl-2-methylpyrimidine. Thiamine + H2O <=> 4-Amino-5-hydroxymethyl-2-methylpyrimidine + 5-(2-Hydroxyethyl)-4-methylthiazole + H+ (R02133, EC 3.5.99.2). Catalysed by thiaminase (transcriptional activator TenA): LGMK_02000, LGMK_04610.
* N-Formyl-4-amino-5-aminomethyl-2-methylpyrimidine <=> 4-Amino-5-aminomethyl-2-methylpyrimidine. N-Formyl-4-amino-5-aminomethyl-2-methylpyrimidine + H2O <=> 4-Amino-5-aminomethyl-2-methylpyrimidine + Formate (R11313, EC 3.5.1.-). Catalysed by formylaminopyrimidine deformylase: LGMK_01995.
* 4-Amino-5-aminomethyl-2-methylpyrimidine <=> 4-Amino-5-hydroxymethyl-2-methylpyrimidine. 4-Amino-5-aminomethyl-2-methylpyrimidine + H2O <=> 4-Amino-5-hydroxymethyl-2-methylpyrimidine + Ammonia (R09993, EC 3.5.99.2). Catalysed by thiaminase (transcriptional activator TenA): LGMK_02000, LGMK_04610.
* Thymidine <=> dTMP. ATP + Thymidine <=> ADP + dTMP (R01567, EC 2.7.1.21). Catalysed by thymidine kinase: LGMK_04955.
* Thymidine <=> dTMP. dTMP + H2O <=> Thymidine + Orthophosphate (R01569, EC 3.1.3.5). Catalysed by 5'-nucleotidase: LGMK_03635.
* 7,8-Diaminononanoate <=> 8-Amino-7-(carboxyamino)nonanoate. 7,8-Diaminononanoate + CO2 <=> 8-Amino-7-(carboxyamino)nonanoate (R12933, EC 6.3.3.3). Catalysed by dethiobiotin synthetase: LGMK_07190.
* Biotin <=> Biotinyl-5'-AMP. ATP + Biotin <=> Diphosphate + Biotinyl-5'-AMP (R01074, EC 6.3.4.15). Catalysed by BirA family transcriptional regulator, biotin operon repressor / biotin---[acetyl-CoA-carboxylase] ligase: LGMK_07205, LGMK_08225.
* Biotinyl-5'-AMP <=> Holo-[carboxylase]. Biotinyl-5'-AMP + Apo-[carboxylase] <=> AMP + Holo-[carboxylase] (R05145, EC 6.3.4.15). Catalysed by BirA family transcriptional regulator, biotin operon repressor / biotin---[acetyl-CoA-carboxylase] ligase: LGMK_07205, LGMK_08225.
* Allantoate <=> (S)-Ureidoglycine. Allantoate + H2O <=> (S)-Ureidoglycine + Ammonia + CO2 (R02423, EC 3.5.3.9). Catalysed by allantoate deiminase: LGMK_08340.
